iEKO11_1354 (pascalaldo/bigg_models_data): Transport, Outer Membrane Porin (part 2 of 2)
Organism: an organism or community that the file does not name
271 reactions and 7 genes.

135. D-glycerate transport via diffusion (extracellular to periplasm)
   (R)-Glycerate [extracellular space] <-> (R)-Glycerate [periplasm]
   Genes: EKO11_3566 or EKO11_2901 or EKO11_2437 or EKO11_1540

136. glycolate transport via diffusion (extracellular to periplasm)
   Glycolate [extracellular space] <-> Glycolate [periplasm]
   Genes: EKO11_3566 or EKO11_2901 or EKO11_2437 or EKO11_1540

137. glycerol transport via diffusion (extracellular to periplasm)
   Glycerol [extracellular space] <-> Glycerol [periplasm]
   Genes: EKO11_3566 or EKO11_2901 or EKO11_2437 or EKO11_1540

138. Glycine transport via diffusion (extracellular to periplasm)
   Glycine [extracellular space] <-> Glycine [periplasm]
   Genes: EKO11_3566 or EKO11_2901 or EKO11_2437 or EKO11_1540

139. GMP transport via diffusion (extracellular to periplasm)
   GMP [extracellular space] <-> GMP [periplasm]
   Genes: EKO11_2437 or EKO11_1540 or EKO11_3566 or EKO11_2901

140. guanosine transport via diffusion (extracellular to periplasm)
   Guanosine [extracellular space] <-> Guanosine [periplasm]
   Genes: EKO11_3566 or EKO11_2901 or EKO11_2437 or EKO11_1540

141. glutathione (ox) transport via diffusion (extracellular to periplasm)
   Oxidized glutathione [extracellular space] <-> Oxidized glutathione [periplasm]
   Genes: EKO11_3566 or EKO11_2901 or EKO11_2437 or EKO11_1540

142. glutathione transport via diffusion (extracellular to periplasm)
   Reduced glutathione [extracellular space] <-> Reduced glutathione [periplasm]
   Genes: EKO11_3566 or EKO11_2901 or EKO11_2437 or EKO11_1540

143. GTP transport via diffusion (extracellular to periplasm)
   GTP [extracellular space] <-> GTP [periplasm]
   Genes: EKO11_3566 or EKO11_2901 or EKO11_2437 or EKO11_1540

144. hydrogen peroxide transport via diffusion (external)
   Hydrogen peroxide [extracellular space] <-> Hydrogen peroxide [periplasm]
   Genes: EKO11_3566 or EKO11_2901 or EKO11_2437 or EKO11_1540

145. H2O transport via diffusion (extracellular to periplasm)
   H2O [extracellular space] <-> H2O [periplasm]
   Genes: EKO11_2873 or EKO11_4487 or EKO11_1540 or EKO11_3566 or EKO11_2531 or EKO11_2437 or EKO11_2901 (can also be spontaneous)

146. h2s transport via diffusion (extracellular to periplasm)
   Hydrogen sulfide [extracellular space] <-> Hydrogen sulfide [periplasm]
   Genes: EKO11_3566 or EKO11_2901 or EKO11_2437 or EKO11_1540

147. hydrogen transport via diffusion (extracellular to periplasm)
   H2 [extracellular space] <-> H2 [periplasm]
   Genes: EKO11_3566 or EKO11_2901 or EKO11_2437 or EKO11_1540

148. 3-hydroxycinnamic acid transport via diffusion (extracellular to periplasm)
   3-hydroxycinnamic acid [extracellular space] <-> 3-hydroxycinnamic acid [periplasm]
   Genes: EKO11_3566 or EKO11_2901 or EKO11_2437 or EKO11_1540

149. mercury (Hg+2) transport via diffusion (extracellular to periplasm)
   Hg2+ [extracellular space] <-> Hg2+ [periplasm]
   Genes: EKO11_3566 or EKO11_2901 or EKO11_2437 or EKO11_1540

150. L-histidine transport via diffusion (extracellular to periplasm)
   L-Histidine [extracellular space] <-> L-Histidine [periplasm]
   Genes: EKO11_3566 or EKO11_2901 or EKO11_2437 or EKO11_1540

151. L-homoserine transport via diffusion (extracellular to periplasm)
   L-Homoserine [extracellular space] <-> L-Homoserine [periplasm]
   Genes: EKO11_3566 or EKO11_2901 or EKO11_2437 or EKO11_1540

152. 3-(3-hydroxyphenyl)propionate transport via diffusion (extracellular to periplasm)
   3-(3-hydroxy-phenyl)propionate [extracellular space] <-> 3-(3-hydroxy-phenyl)propionate [periplasm]
   Genes: EKO11_2901 or EKO11_2437 or EKO11_1540 or EKO11_3566

153. Hexanoate transport via diffusion (extracellular to periplasm)
   Hexanoate (n-C6:0) [extracellular space] <-> Hexanoate (n-C6:0) [periplasm]
   Genes: EKO11_1540 or EKO11_3566 or EKO11_2901 or EKO11_2437

154. Hypoxanthine transport via diffusion (extracellular to periplasm)
   Hypoxanthine [extracellular space] <-> Hypoxanthine [periplasm]
   Genes: EKO11_3566 or EKO11_2901 or EKO11_2437 or EKO11_1540

155. proton transport via diffusion (extracellular to periplasm)
   H+ [extracellular space] <-> H+ [periplasm]
   Genes: EKO11_2901 or EKO11_2437 or EKO11_1540 or EKO11_3566

156. L-idonate transport via diffusion (extracellular to periplasm)
   L-Idonate [extracellular space] <-> L-Idonate [periplasm]
   Genes: EKO11_3566 or EKO11_2901 or EKO11_2437 or EKO11_1540

157. L-isoleucine transport via diffusion (extracellular to periplasm)
   L-Isoleucine [extracellular space] <-> L-Isoleucine [periplasm]
   Genes: EKO11_3566 or EKO11_2901 or EKO11_2437 or EKO11_1540

158. IMP transport via diffusion (extracellular to periplasm)
   IMP [extracellular space] <-> IMP [periplasm]
   Genes: EKO11_3566 or EKO11_2901 or EKO11_2437 or EKO11_1540

159. Indole transport via diffusion (extracellular to periplasm)
   Indole [extracellular space] <-> Indole [periplasm]
   Genes: EKO11_3566 or EKO11_2901 or EKO11_2437 or EKO11_1540

160. inositol transport via diffusion (extracellular to periplasm)
   myo-Inositol [extracellular space] <-> myo-Inositol [periplasm]
   Genes: EKO11_3566 or EKO11_2901 or EKO11_2437 or EKO11_1540

161. isethionate transport via diffusion (extracellular to periplasm)
   Isethionic acid [extracellular space] <-> Isethionic acid [periplasm]
   Genes: EKO11_3566 or EKO11_2901 or EKO11_2437 or EKO11_1540

162. potassium transport via diffusion (extracellular to periplasm)
   potassium [extracellular space] <-> potassium [periplasm]
   Genes: EKO11_3566 or EKO11_2901 or EKO11_2437 or EKO11_1540

163. L-lactate transport via diffusion (extracellular to periplasm)
   L-Lactate [extracellular space] <-> L-Lactate [periplasm]
   Genes: EKO11_2901 or EKO11_2437 or EKO11_1540 or EKO11_3566

164. L-alanyl-D-glutamate transport via diffusion (extracellular to periplasm)
   L-alanine-D-glutamate [extracellular space] <-> L-alanine-D-glutamate [periplasm]
   Genes: EKO11_1540 or EKO11_2437 or EKO11_3566 or EKO11_2901

165. L-alanyl-L-glutamate transport via diffusion (extracellular to periplasm)
   L-alanine-L-glutamate [extracellular space] <-> L-alanine-L-glutamate [periplasm]
   Genes: EKO11_1540 or EKO11_2437 or EKO11_3566 or EKO11_2901

166. Lactose transport via diffusion (extracellular to periplasm)
   Lactose [extracellular space] <-> Lactose [periplasm]
   Genes: EKO11_3566 or EKO11_2901 or EKO11_2437 or EKO11_1540

167. L-leucine transport via diffusion (extracellular to periplasm)
   L-Leucine [extracellular space] <-> L-Leucine [periplasm]
   Genes: EKO11_3566 or EKO11_2901 or EKO11_2437 or EKO11_1540

168. lipoate transport via diffusion (extracellular to periplasm)
   Lipoate [extracellular space] <-> Lipoate [periplasm]
   Genes: EKO11_2437 or EKO11_1540 or EKO11_2901 or EKO11_3566

169. L-lysine transport via diffusion (extracellular to periplasm)
   L-Lysine [extracellular space] <-> L-Lysine [periplasm]
   Genes: EKO11_3566 or EKO11_2901 or EKO11_2437 or EKO11_1540

170. L-Lyxose transport via diffusion (extracellular to periplasm)
   L-Lyxose [extracellular space] <-> L-Lyxose [periplasm]
   Genes: EKO11_3566 or EKO11_2901 or EKO11_2437 or EKO11_1540

171. D-Malate transport via diffusion (extracellular to periplasm)
   D-Malate [extracellular space] <-> D-Malate [periplasm]
   Genes: EKO11_1540 or EKO11_2437 or EKO11_3566 or EKO11_2901

172. Malate transport via diffusion (extracellular to periplasm)
   L-Malate [extracellular space] <-> L-Malate [periplasm]
   Genes: EKO11_3566 or EKO11_2901 or EKO11_2437 or EKO11_1540

173. Mannose 6-phosphate transport via diffusion (extracellular to periplasm)
   D-Mannose 6-phosphate [extracellular space] <-> D-Mannose 6-phosphate [periplasm]
   Genes: EKO11_3566 or EKO11_2901 or EKO11_2437 or EKO11_1540

174. 2-O-alpha-mannosyl-D-glycerate transport via diffusion (extracellular to periplasm)
   2(alpha-D-Mannosyl)-D-glycerate [extracellular space] <-> 2(alpha-D-Mannosyl)-D-glycerate [periplasm]
   Genes: EKO11_3566 or EKO11_2901 or EKO11_2437 or EKO11_1540

175. D-mannose transport via diffusion (extracellular to periplasm)
   D-Mannose [extracellular space] <-> D-Mannose [periplasm]
   Genes: EKO11_3566 or EKO11_2901 or EKO11_2437 or EKO11_1540

176. melibiose transport via diffusion (extracellular to periplasm)
   Melibiose [extracellular space] <-> Melibiose [periplasm]
   Genes: EKO11_3566 or EKO11_2901 or EKO11_2437 or EKO11_1540

177. Methanol transport via diffusion (extracellular to periplasm)
   Methanol [extracellular space] <-> Methanol [periplasm]
   Genes: EKO11_2437 or EKO11_2901 or EKO11_1540 or EKO11_3566

178. D-methionine transport via diffusion (extracellular to periplasm)
   D-Methionine [extracellular space] <-> D-Methionine [periplasm]
   Genes: EKO11_3566 or EKO11_2901 or EKO11_2437 or EKO11_1540

179. L-methionine S-oxide diffusion (extracellular)
   L-Methionine Sulfoxide [extracellular space] <-> L-Methionine Sulfoxide [periplasm]
   Genes: EKO11_3566 or EKO11_2901 or EKO11_2437 or EKO11_1540

180. L-methionine R-oxide diffusion (extracellular)
   L-methionine-R-sulfoxide [extracellular space] <-> L-methionine-R-sulfoxide [periplasm]
   Genes: EKO11_3566 or EKO11_2901 or EKO11_2437 or EKO11_1540

181. L-methionine transport via diffusion (extracellular to periplasm)
   L-Methionine [extracellular space] <-> L-Methionine [periplasm]
   Genes: EKO11_3566 or EKO11_2901 or EKO11_2437 or EKO11_1540

182. magnesium (Mg+2) transport via diffusion (extracellular to periplasm)
   magnesium [extracellular space] <-> magnesium [periplasm]
   Genes: EKO11_3566 or EKO11_2901 or EKO11_2437 or EKO11_1540

183. Minocycline transport via diffusion (extracellular to periplasm)
   minocycline [extracellular space] <-> minocycline [periplasm]
   Genes: EKO11_2437 or EKO11_1540 or EKO11_2901 or EKO11_3566

184. S-methyl-L-methionine transport via diffusion (extracellular to periplasm)
   S-Methyl-L-methionine [extracellular space] <-> S-Methyl-L-methionine [periplasm]
   Genes: EKO11_3566 or EKO11_2901 or EKO11_2437 or EKO11_1540

185. mannitol transport via diffusion (extracellular to periplasm)
   D-Mannitol [extracellular space] <-> D-Mannitol [periplasm]
   Genes: EKO11_3566 or EKO11_2901 or EKO11_2437 or EKO11_1540

186. Manganese (Mn+2) transport via diffusion (extracellular to periplasm)
   Mn2+ [extracellular space] <-> Mn2+ [periplasm]
   Genes: EKO11_3566 or EKO11_2901 or EKO11_2437 or EKO11_1540

187. molybdate transport via diffusion (extracellular to periplasm)
   Molybdate [extracellular space] <-> Molybdate [periplasm]
   Genes: EKO11_3566 or EKO11_2901 or EKO11_2437 or EKO11_1540

188. methanesulfonate transport via diffusion (extracellular to periplasm)
   methanesulfonate [extracellular space] <-> methanesulfonate [periplasm]
   Genes: EKO11_3566 or EKO11_2901 or EKO11_2437 or EKO11_1540

189. nitrious oxide transport via diffusion (extracellular to periplasm)
   Nitrous oxide [extracellular space] <-> Nitrous oxide [periplasm]
   Genes: EKO11_3566 or EKO11_2901 or EKO11_2437 or EKO11_1540

190. Nicotinic acid transport via diffusion (extracellular to periplasm)
   Nicotinate [extracellular space] <-> Nicotinate [periplasm]
   Genes: EKO11_3566 or EKO11_2901 or EKO11_2437 or EKO11_1540

191. sodium transport via diffusion (extracellular to periplasm)
   Sodium [extracellular space] <-> Sodium [periplasm]
   Genes: EKO11_3566 or EKO11_2901 or EKO11_2437 or EKO11_1540

192. ammonia transport via diffusion (extracellular to periplasm)
   Ammonium [extracellular space] <-> Ammonium [periplasm]
   Genes: EKO11_3566 or EKO11_2901 or EKO11_2437 or EKO11_1540

193. nickel transport via diffusion (extracellular to periplasm)
   nickel [extracellular space] <-> nickel [periplasm]
   Genes: EKO11_3566 or EKO11_2901 or EKO11_2437 or EKO11_1540

194. NMN transport via diffusion (extracellular to periplasm)
   NMN [extracellular space] <-> NMN [periplasm]
   Genes: EKO11_3566 or EKO11_2901 or EKO11_2437 or EKO11_1540

195. nitrite transport via diffusion (extracellular to periplasm)
   Nitrite [extracellular space] <-> Nitrite [periplasm]
   Genes: EKO11_3566 or EKO11_2901 or EKO11_2437 or EKO11_1540

196. nitrate transport via diffusion (extracellular to periplasm)
   Nitrate [extracellular space] <-> Nitrate [periplasm]
   Genes: EKO11_2437 or EKO11_3566 or EKO11_2901 or EKO11_1540

197. nitric oxide transport via diffusion (extracellular to periplasm)
   Nitric oxide [extracellular space] <-> Nitric oxide [periplasm]
   Genes: EKO11_3566 or EKO11_2901 or EKO11_2437 or EKO11_1540

198. superoxide anion transport via diffusion (extracellular to periplasm)
   Superoxide anion [extracellular space] <-> Superoxide anion [periplasm]
   Genes: EKO11_2437 or EKO11_1540 or EKO11_3566 or EKO11_2901

199. oxygen transport via diffusion (extracellular to periplasm)
   O2 [extracellular space] <-> O2 [periplasm]
   Genes: EKO11_3566 or EKO11_2901 or EKO11_2437 or EKO11_1540

200. Octanoate transport via diffusion (extracellular to periplasm)
   octanoate (n-C8:0) [extracellular space] <-> octanoate (n-C8:0) [periplasm]
   Genes: EKO11_3566 or EKO11_2901 or EKO11_2437 or EKO11_1540

201. ornithine transport via diffusion (extracellular to periplasm)
   Ornithine [extracellular space] <-> Ornithine [periplasm]
   Genes: EKO11_3566 or EKO11_2901 or EKO11_2437 or EKO11_1540

202. Orotate transport via diffusion (extracellular to periplasm)
   Orotate [extracellular space] <-> Orotate [periplasm]
   Genes: EKO11_1540 or EKO11_2437 or EKO11_2901 or EKO11_3566

203. phenethylacetaldehyde transport via diffusion (extracellular to periplasm)
   Phenylacetaldehyde [extracellular space] <-> Phenylacetaldehyde [periplasm]
   Genes: EKO11_3566 or EKO11_2901 or EKO11_2437 or EKO11_1540

204. phenethylamine transport via diffusion (extracellular to periplasm)
   Phenethylamine [extracellular space] <-> Phenethylamine [periplasm]
   Genes: EKO11_3566 or EKO11_2901 or EKO11_2437 or EKO11_1540

205. L-phenylalanine transport via diffusion (extracellular to periplasm)
   L-Phenylalanine [extracellular space] <-> L-Phenylalanine [periplasm]
   Genes: EKO11_3566 or EKO11_2901 or EKO11_2437 or EKO11_1540

206. phosphate transport via diffusion (extracellular to periplasm)
   Phosphate [extracellular space] <-> Phosphate [periplasm]
   Genes: EKO11_3566 or EKO11_2901 or EKO11_2437 or EKO11_1540

207. Pantothenate transport via diffusion (extracellular to periplasm)
   (R)-Pantothenate [extracellular space] <-> (R)-Pantothenate [periplasm]
   Genes: EKO11_3566 or EKO11_2901 or EKO11_2437 or EKO11_1540

208. propanal transport via diffusion (extracellular to periplasm)
   Propanal [extracellular space] <-> Propanal [periplasm]
   Genes: EKO11_3566 or EKO11_2901 or EKO11_2437 or EKO11_1540

209. propionate transport via diffusion
   Propionate (n-C3:0) [extracellular space] <-> Propionate (n-C3:0) [periplasm]
   Genes: EKO11_2437 or EKO11_2901 or EKO11_1540 or EKO11_3566

210. 3-phenylpropionate transport via diffusion (extracellular to periplasm)
   Phenylpropanoate [extracellular space] <-> Phenylpropanoate [periplasm]
   Genes: EKO11_3566 or EKO11_2901 or EKO11_2437 or EKO11_1540

211. Phosphonate transport via diffusion (extracellular to periplasm)
   Phosphonate [extracellular space] <-> Phosphonate [periplasm]
   Genes: EKO11_3566 or EKO11_2901 or EKO11_2437 or EKO11_1540

212. L-Prolinylglycine transport via diffusion (extracellular to periplasm)
   L-Prolinylglycine [extracellular space] <-> L-Prolinylglycine [periplasm]
   Genes: EKO11_3566 or EKO11_2901 or EKO11_2437 or EKO11_1540

213. L-proline transport via diffusion (extracellular to periplasm)
   L-Proline [extracellular space] <-> L-Proline [periplasm]
   Genes: EKO11_2437 or EKO11_1540 or EKO11_3566 or EKO11_2901

214. psicoselysine transporter via diffusion (extracellular)
   psicoselysine [extracellular space] <-> psicoselysine [periplasm]
   Genes: EKO11_1540 or EKO11_2437 or EKO11_3566 or EKO11_2901

215. phospho-L-serine transport via diffusion (extracellular to periplasm)
   O-Phospho-L-serine [extracellular space] <-> O-Phospho-L-serine [periplasm]
   Genes: EKO11_3566 or EKO11_2901 or EKO11_2437 or EKO11_1540

216. putrescine transport via diffusion (extracellular to periplasm)
   Putrescine [extracellular space] <-> Putrescine [periplasm]
   Genes: EKO11_3566 or EKO11_2901 or EKO11_2437 or EKO11_1540

217. pyridoxamine transport via diffusion (extracellular)
   Pyridoxamine [extracellular space] <-> Pyridoxamine [periplasm]
   Genes: EKO11_1540 or EKO11_2901 or EKO11_2437 or EKO11_3566

218. pyridoxine transport via diffusion (extracellular)
   Pyridoxine [extracellular space] <-> Pyridoxine [periplasm]
   Genes: EKO11_1540 or EKO11_2901 or EKO11_2437 or EKO11_3566

219. pyridoxal transport via diffusion (extracellular)
   Pyridoxal [extracellular space] <-> Pyridoxal [periplasm]
   Genes: EKO11_1540 or EKO11_2901 or EKO11_2437 or EKO11_3566

220. pyruvate transport via diffusion (extracellular to periplasm)
   Pyruvate [extracellular space] <-> Pyruvate [periplasm]
   Genes: EKO11_3566 or EKO11_2901 or EKO11_2437 or EKO11_1540

221. Quinate transport via diffusion (extracellular to periplasm)
   Quinate [extracellular space] <-> Quinate [periplasm]
   Genes: EKO11_1540 or EKO11_2437 or EKO11_3566 or EKO11_2901

222. Ribose 5-phosphate transport via diffusion (extracellular to periplasm)
   alpha-D-Ribose 5-phosphate [extracellular space] <-> alpha-D-Ribose 5-phosphate [periplasm]
   Genes: EKO11_3566 or EKO11_2901 or EKO11_2437 or EKO11_1540

223. ribose transport via diffusion (extracellular to periplasm)
   D-Ribose [extracellular space] <-> D-Ribose [periplasm]
   Genes: EKO11_3566 or EKO11_2901 or EKO11_2437 or EKO11_1540

224. L-rhamnose transport via diffusion (extracellular to periplasm)
   L-Rhamnose [extracellular space] <-> L-Rhamnose [periplasm]
   Genes: EKO11_1540 or EKO11_3566 or EKO11_2901 or EKO11_2437

225. D-sorbitol transport via diffusion (extracellular to periplasm)
   D-Sorbitol [extracellular space] <-> D-Sorbitol [periplasm]
   Genes: EKO11_3566 or EKO11_2901 or EKO11_2437 or EKO11_1540

226. selenate transport via diffusion (extracellular to periplasm)
   Selenate [extracellular space] <-> Selenate [periplasm]
   Genes: EKO11_2437 or EKO11_2901 or EKO11_1540 or EKO11_3566

227. L-serine transport via diffusion (extracellular to periplasm)
   L-Serine [extracellular space] <-> L-Serine [periplasm]
   Genes: EKO11_3566 or EKO11_2901 or EKO11_2437 or EKO11_1540

228. shikimate transport via diffusion (extracellular to periplasm)
   Shikimate [extracellular space] <-> Shikimate [periplasm]
   Genes: EKO11_3566 or EKO11_2901 or EKO11_2437 or EKO11_1540

229. selenite transport via diffusion (extracellular to periplasm)
   selenite [extracellular space] <-> selenite [periplasm]
   Genes: EKO11_2437 or EKO11_2901 or EKO11_1540 or EKO11_3566

230. SO2 transport via diffusion (extracellular to periplasm)
   sulfur dioxide [extracellular space] <-> sulfur dioxide [periplasm]
   Genes: EKO11_3566 or EKO11_2901 or EKO11_2437 or EKO11_1540

231. sulfite transport via diffusion (extracellular to periplasm)
   Sulfite [extracellular space] <-> Sulfite [periplasm]
   Genes: EKO11_3566 or EKO11_2901 or EKO11_2437 or EKO11_1540

232. sulfate transport via diffusion (extracellular to periplasm)
   Sulfate [extracellular space] <-> Sulfate [periplasm]
   Genes: EKO11_3566 or EKO11_2901 or EKO11_2437 or EKO11_1540

233. spermidine transport via diffusion (extracellular to periplasm)
   Spermidine [extracellular space] <-> Spermidine [periplasm]
   Genes: EKO11_3566 or EKO11_2901 or EKO11_2437 or EKO11_1540

234. succinate transport via diffusion (extracellular to periplasm)
   Succinate [extracellular space] <-> Succinate [periplasm]
   Genes: EKO11_3566 or EKO11_2901 or EKO11_2437 or EKO11_1540

235. sucrose transport transport via diffusion (extracellular to periplasm)
   Sucrose [extracellular space] <-> Sucrose [periplasm]
   Genes: EKO11_3566 or EKO11_2901 or EKO11_2437 or EKO11_1540

236. sulfoaceate transport via diffusion (extracellular to periplasm)
   sulfoacetate [extracellular space] <-> sulfoacetate [periplasm]
   Genes: EKO11_2437 or EKO11_1540 or EKO11_3566 or EKO11_2901

237. D-tartrate transport via diffusion (extracellular to periplasm)
   D-tartrate [extracellular space] <-> D-tartrate [periplasm]
   Genes: EKO11_2437 or EKO11_1540 or EKO11_3566 or EKO11_2901

238. Tartrate transport via diffusion (extracellular to periplasm)
   L-tartrate [extracellular space] <-> L-tartrate [periplasm]
   Genes: EKO11_3566 or EKO11_2901 or EKO11_2437 or EKO11_1540

239. taurine transport via diffusion (extracellular to periplasm)
   Taurine [extracellular space] <-> Taurine [periplasm]
   Genes: EKO11_3566 or EKO11_2901 or EKO11_2437 or EKO11_1540

240. Thiocyanate transport via diffusion (extracellular to periplasm)
   Thiocyanate [extracellular space] <-> Thiocyanate [periplasm]
   Genes: EKO11_3566 or EKO11_2901 or EKO11_2437 or EKO11_1540

241. thymidine transport via diffusion (extracellular to periplasm)
   Thymidine [extracellular space] <-> Thymidine [periplasm]
   Genes: EKO11_3566 or EKO11_2901 or EKO11_2437 or EKO11_1540

242. Thiamine transport via diffusion (extracellular to periplasm)
   Thiamin [extracellular space] <-> Thiamin [periplasm]
   Genes: EKO11_3566 or EKO11_2901 or EKO11_2437 or EKO11_1540

243. phospho-L-threonine transport via diffusion (extracellular to periplasm)
   L-Threonine O-3-phosphate [extracellular space] <-> L-Threonine O-3-phosphate [periplasm]
   Genes: EKO11_3566 or EKO11_2901 or EKO11_2437 or EKO11_1540

244. L-threonine transport via diffusion (extracellular to periplasm)
   L-Threonine [extracellular space] <-> L-Threonine [periplasm]
   Genes: EKO11_3566 or EKO11_2901 or EKO11_2437 or EKO11_1540

245. thymine transport via diffusion (extracellular to periplasm)
   Thymine [extracellular space] <-> Thymine [periplasm]
   Genes: EKO11_2901 or EKO11_2437 or EKO11_1540 or EKO11_3566

246. Trimethylamine N-oxide transport via diffusion (extracellular to periplasm)
   Trimethylamine N-oxide [extracellular space] <-> Trimethylamine N-oxide [periplasm]
   Genes: EKO11_3566 or EKO11_2901 or EKO11_2437 or EKO11_1540

247. Trimethylamine transport via diffusion (extracellular to periplasm)
   trimethylamine [extracellular space] <-> trimethylamine [periplasm]
   Genes: EKO11_3566 or EKO11_2901 or EKO11_2437 or EKO11_1540

248. trehalose transport via diffusion (extracellular to periplasm)
   Trehalose [extracellular space] <-> Trehalose [periplasm]
   Genes: EKO11_3566 or EKO11_2901 or EKO11_2437 or EKO11_1540

249. L-tryptophan transport via diffusion (extracellular to periplasm)
   L-Tryptophan [extracellular space] <-> L-Tryptophan [periplasm]
   Genes: EKO11_3566 or EKO11_2901 or EKO11_2437 or EKO11_1540

250. thiosulfate transport via diffusion (extracellular to periplasm)
   Thiosulfate [extracellular space] <-> Thiosulfate [periplasm]
   Genes: EKO11_3566 or EKO11_2901 or EKO11_2437 or EKO11_1540

251. Tetracycline transport via diffusion (extracellular to periplasm)
   tetracycline [extracellular space] <-> tetracycline [periplasm]
   Genes: EKO11_2437 or EKO11_1540 or EKO11_2901 or EKO11_3566

252. tungstate transport via diffusion (extracellular to periplasm)
   tungstate [extracellular space] <-> tungstate [periplasm]
   Genes: EKO11_1540 or EKO11_2437 or EKO11_3566 or EKO11_2901

253. tyramine transport via diffusion (extracellular to periplasm)
   Tyramine [extracellular space] <-> Tyramine [periplasm]
   Genes: EKO11_3566 or EKO11_2901 or EKO11_2437 or EKO11_1540

254. phopho-L-tyrosine transport via diffusion (extracellular to periplasm)
   Phosphotyrosine [extracellular space] <-> Phosphotyrosine [periplasm]
   Genes: EKO11_1540 or EKO11_3566 or EKO11_2901 or EKO11_2437

255. L-tyrosine transport via diffusion (extracellular to periplasm)
   L-Tyrosine [extracellular space] <-> L-Tyrosine [periplasm]
   Genes: EKO11_3566 or EKO11_2901 or EKO11_2437 or EKO11_1540

256. UDP-N-acetyl-D-glucosamine transport via diffusion (extracellular to periplasm)
   UDP-N-acetyl-D-glucosamine [extracellular space] <-> UDP-N-acetyl-D-glucosamine [periplasm]
   Genes: EKO11_3566 or EKO11_2901 or EKO11_2437 or EKO11_1540

257. UDP-N-acetyl-D-galactosamine transport via diffusion (extracellular to periplasm)
   UDP-N-acetyl-D-galactosamine [extracellular space] <-> UDP-N-acetyl-D-galactosamine [periplasm]
   Genes: EKO11_3566 or EKO11_2901 or EKO11_2437 or EKO11_1540

258. UDPgalactose transport via diffusion (extracellular to periplasm)
   UDPgalactose [extracellular space] <-> UDPgalactose [periplasm]
   Genes: EKO11_3566 or EKO11_2901 or EKO11_2437 or EKO11_1540

259. UDP-D-glucuronate transport via diffusion (extracellular to periplasm)
   UDP-D-glucuronate [extracellular space] <-> UDP-D-glucuronate [periplasm]
   Genes: EKO11_3566 or EKO11_2901 or EKO11_2437 or EKO11_1540

260. UDPglucose transport via diffusion (extracellular to periplasm)
   UDPglucose [extracellular space] <-> UDPglucose [periplasm]
   Genes: EKO11_3566 or EKO11_2901 or EKO11_2437 or EKO11_1540

261. UMP transport via diffusion (extracellular to periplasm)
   UMP [extracellular space] <-> UMP [periplasm]
   Genes: EKO11_2901 or EKO11_2437 or EKO11_1540 or EKO11_3566

262. uracil transport via diffusion (extracellular to periplasm)
   Uracil [extracellular space] <-> Uracil [periplasm]
   Genes: EKO11_3566 or EKO11_2901 or EKO11_2437 or EKO11_1540

263. Urea transport via diffusion (extracellular to periplasm)
   Urea [extracellular space] <-> Urea [periplasm]
   Genes: EKO11_3566 or EKO11_2901 or EKO11_2437 or EKO11_1540

264. L-valine transport via diffusion (extracellular to periplasm)
   L-Valine [extracellular space] <-> L-Valine [periplasm]
   Genes: EKO11_3566 or EKO11_2901 or EKO11_2437 or EKO11_1540

265. xanthine transport via diffusion (extracellular to periplasm)
   Xanthine [extracellular space] <-> Xanthine [periplasm]
   Genes: EKO11_3566 or EKO11_2901 or EKO11_2437 or EKO11_1540

266. XMP transport via diffusion (extracellular to periplasm)
   Xanthosine 5'-phosphate [extracellular space] <-> Xanthosine 5'-phosphate [periplasm]
   Genes: EKO11_3566 or EKO11_2901 or EKO11_2437 or EKO11_1540

267. xanthosine transport via diffusion (extracellular to periplasm)
   Xanthosine [extracellular space] <-> Xanthosine [periplasm]
   Genes: EKO11_3566 or EKO11_2901 or EKO11_2437 or EKO11_1540

268. L-xylulose transport via diffusion (extracellular to periplasm)
   L-Xylulose [extracellular space] <-> L-Xylulose [periplasm]
   Genes: EKO11_3566 or EKO11_2901 or EKO11_2437 or EKO11_1540

269. D-xylose transport via diffusion (extracellular to periplasm)
   D-Xylose [extracellular space] <-> D-Xylose [periplasm]
   Genes: EKO11_3566 or EKO11_2901 or EKO11_2437 or EKO11_1540

270. zinc (Zn+2) transport via diffusion (extracellular to periplasm)
   Zinc [extracellular space] <-> Zinc [periplasm]
   Genes: EKO11_3566 or EKO11_2901 or EKO11_2437 or EKO11_1540

271. D-arabinose transport via diffusion (extracellular to periplasm)
   D-Arabinose [extracellular space] <-> D-Arabinose [periplasm]
   Genes: EKO11_3566 or EKO11_2901 or EKO11_2437 or EKO11_1540